Model Exported from COBRA Toolbox (gksuraishkumar/SPUM): Other metabolic function (part 6 of 7)
Organism: an organism or community that the file does not name
1139 reactions and 797 genes.

815. 6-methyl-3-hydroxy-heptanoyl-ACP hydro-lyase (bm01463), EC 2.3.1.179
   H+ + Malonyl-[ACP] + 4-methyl-pentanoyl-ACP => CO2 + Acyl-carrierprotein + 6-methyl-3-oxo-heptanoyl-ACP  (cytoplasm)
   Genes: COBRAProtein565

816. 6-methyl-trans-hept-2-enoyl-ACP:NADP+ oxidoreductase (A-specific) (bm01464), EC 1.1.1.0
   H+ + NADPH + 6-methyl-3-oxo-heptanoyl-ACP <=> NADP+ + 6-methyl-3-hydroxy-heptanoyl-ACP  (cytoplasm)
   Genes: COBRAProtein1086

817. 6-methyl-heptanoyl-ACP:malonyl-[acyl-carrier-protein] C-acyltransferase (decarboxylating) (bm01465), EC 4.2.1.0
   6-methyl-3-hydroxy-heptanoyl-ACP <=> H2O + 6-methyl-trans-hept-2-enoyl-ACP  (cytoplasm)
   Genes: COBRAProtein1087

818. 12-methyl-trans-tridec-2-enoyl-ACP:NAD+ oxidoreductase (A-specific) (bm01496), EC 1.3.1.0
   NADH + H+ + 6-methyl-trans-hept-2-enoyl-ACP => NAD+ + 6-methyl-heptanoyl-ACP  (cytoplasm)
   Genes: COBRAProtein1089

819. 8-methyl-3-hydroxy-nonanoyl-ACP hydro-lyase (bm01467), EC 2.3.1.179
   H+ + Malonyl-[ACP] + 6-methyl-heptanoyl-ACP => CO2 + Acyl-carrierprotein + 8-methyl-3-oxo-nonanoyl-ACP  (cytoplasm)
   Genes: COBRAProtein565

820. 8-methyl-trans-non-2-enoyl-ACP:NADP+ oxidoreductase (A-specific) (bm01468), EC 1.1.1.0
   H+ + NADPH + 8-methyl-3-oxo-nonanoyl-ACP <=> NADP+ + 8-methyl-3-hydroxy-nonanoyl-ACP  (cytoplasm)
   Genes: COBRAProtein1086

821. 8-methyl-nonanoyl-ACP:malonyl-[acyl-carrier-protein] C-acyltransferase (decarboxylating) (bm01469), EC 4.2.1.0
   8-methyl-3-hydroxy-nonanoyl-ACP <=> H2O + 8-methyl-trans-non-2-enoyl-ACP  (cytoplasm)
   Genes: COBRAProtein1087

822. 14-methyl-trans-pentadec-2-enoyl-ACP:NAD+ oxidoreductase (A-specific) (bm01497), EC 1.3.1.0
   NADH + H+ + 8-methyl-trans-non-2-enoyl-ACP => NAD+ + 8-methyl-nonanoyl-ACP  (cytoplasm)
   Genes: COBRAProtein1089

823. 10-methyl-3-hydroxy-undecanoyl-ACP hydro-lyase (bm01471), EC 2.3.1.179
   H+ + Malonyl-[ACP] + 8-methyl-nonanoyl-ACP => CO2 + Acyl-carrierprotein + 10-methyl-3-oxo-undecanoyl-ACP  (cytoplasm)
   Genes: COBRAProtein565

824. 10-methyl-trans-undec-2-enoyl-ACP:NADP+ oxidoreductase (A-specific) (bm01472), EC 1.1.1.0
   H+ + NADPH + 10-methyl-3-oxo-undecanoyl-ACP <=> NADP+ + 10-methyl-3-hydroxy-undecanoyl-ACP  (cytoplasm)
   Genes: COBRAProtein1086

825. 10-methyl-undecanoyl-ACP:malonyl-[acyl-carrier-protein] C-acyltransferase (decarboxylating) (bm01473), EC 4.2.1.0
   10-methyl-3-hydroxy-undecanoyl-ACP <=> H2O + 10-methyl-trans-undec-2-enoyl-ACP  (cytoplasm)
   Genes: COBRAProtein1087

826. 10-methyl-trans-undec-2-enoyl-ACP:NADP+ oxidoreductase (A-specific) (bm01560), EC 1.3.1.0
   NADH + H+ + 10-methyl-trans-undec-2-enoyl-ACP => NAD+ + 10-methyl-undecanoyl-ACP  (cytoplasm)
   Genes: COBRAProtein1088

827. 12-methyl-3-hydroxy-tridecanoyl-ACP hydro-lyase (bm01475), EC 2.3.1.179
   H+ + Malonyl-[ACP] + 10-methyl-undecanoyl-ACP => CO2 + Acyl-carrierprotein + 12-methyl-3-oxo-tridecanoyl-ACP  (cytoplasm)
   Genes: COBRAProtein565

828. 12-methyl-trans-tridec-2-enoyl-ACP:NADP+ oxidoreductase (A-specific) (bm01476), EC 1.1.1.0
   H+ + NADPH + 12-methyl-3-oxo-tridecanoyl-ACP <=> NADP+ + 12-methyl-3-hydroxy-tridecanoyl-ACP  (cytoplasm)
   Genes: COBRAProtein1086

829. 12-methyl-tridecanoyl-ACP:malonyl-[acyl-carrier-protein] C-acyltransferase (decarboxylating) (bm01477), EC 4.2.1.0
   12-methyl-3-hydroxy-tridecanoyl-ACP <=> H2O + 12-methyl-trans-tridec-2-enoyl-ACP  (cytoplasm)
   Genes: COBRAProtein1087

830. 12-methyl-tetra-decanoyl-ACP:[acyl-carrier-protein] transferase (bm01498), EC 1.3.1.0
   NADH + H+ + 12-methyl-trans-tridec-2-enoyl-ACP => NAD+ + 12-methyl-tridecanoyl-ACP  (cytoplasm)
   Genes: COBRAProtein1089

831. 14-methyl-3-hydroxy-pentadecanoyl-ACP hydro-lyase (bm01479), EC 2.3.1.179
   H+ + Malonyl-[ACP] + 12-methyl-tridecanoyl-ACP => CO2 + Acyl-carrierprotein + 14-methyl-3-oxo-pentadecanoyl-ACP  (cytoplasm)
   Genes: COBRAProtein565

832. 14-methyl-trans-pentadec-2-enoyl-ACP:NADP+ oxidoreductase (A-specific) (bm01480), EC 1.1.1.0
   H+ + NADPH + 14-methyl-3-oxo-pentadecanoyl-ACP <=> NADP+ + 14-methyl-3-hydroxy-pentadecanoyl-ACP  (cytoplasm)
   Genes: COBRAProtein1086

833. 4-methyl-trans-hex-2-enoyl-ACP:NAD+ oxidoreductase (A-specific) (bm01481), EC 4.2.1.0
   14-methyl-3-hydroxy-pentadecanoyl-ACP <=> H2O + 14-methyl-trans-pentadec-2-enoyl-ACP  (cytoplasm)
   Genes: COBRAProtein1087

834. 14-methyl-hexa-decanoyl-ACP:[acyl-carrier-protein] transferase (bm01499), EC 1.3.1.0
   NADH + H+ + 14-methyl-trans-pentadec-2-enoyl-ACP => NAD+ + 14-methyl-pentadecanoyl-ACP  (cytoplasm)
   Genes: COBRAProtein1089

835. 5-methyl-trans-hex-2-enoyl-ACP:NADP+ oxidoreductase (A-specific) (bm01435), EC 1.1.1.0
   H+ + NADPH + 5-methyl-3-oxo-hexanoyl-ACP <=> NADP+ + 5-methyl-3-hydroxy-hexanoyl-ACP  (cytoplasm)
   Genes: COBRAProtein1086

836. 5-methyl-hexanoyl-ACP:malonyl-[acyl-carrier-protein] C-acyltransferase (decarboxylating) (bm01436), EC 4.2.1.0
   5-methyl-3-hydroxy-hexanoyl-ACP <=> H2O + 5-methyl-trans-hex-2-enoyl-ACP  (cytoplasm)
   Genes: COBRAProtein1087

837. 9-methyl-trans-dec-2-enoyl-ACP:NAD+ oxidoreductase (A-specific) (bm01489), EC 1.3.1.0
   NADH + H+ + 5-methyl-trans-hex-2-enoyl-ACP => NAD+ + 5-methyl-hexanoyl-ACP  (cytoplasm)
   Genes: COBRAProtein1089

838. 7-methyl-3-hydroxy-octanoyl-ACP hydro-lyase (bm01438), EC 2.3.1.179
   H+ + Malonyl-[ACP] + 5-methyl-hexanoyl-ACP => CO2 + Acyl-carrierprotein + 7-methyl-3-oxo-octanoyl-ACP  (cytoplasm)
   Genes: COBRAProtein565

839. 7-methyl-trans-oct-2-enoyl-ACP:NADP+ oxidoreductase (A-specific) (bm01439), EC 1.1.1.0
   H+ + NADPH + 7-methyl-3-oxo-octanoyl-ACP <=> NADP+ + 7-methyl-3-hydroxy-octanoyl-ACP  (cytoplasm)
   Genes: COBRAProtein1086

840. 7-methyl-octanoyl-ACP:malonyl-[acyl-carrier-protein] C-acyltransferase (decarboxylating) (bm01440), EC 4.2.1.0
   7-methyl-3-hydroxy-octanoyl-ACP <=> H2O + 7-methyl-trans-oct-2-enoyl-ACP  (cytoplasm)
   Genes: COBRAProtein1087

841. 11-methyl-trans-dodec-2-enoyl-ACP:NAD+ oxidoreductase (A-specific) (bm01490), EC 1.3.1.0
   NADH + H+ + 7-methyl-trans-oct-2-enoyl-ACP => NAD+ + 7-methyl-octanoyl-ACP  (cytoplasm)
   Genes: COBRAProtein1089

842. 9-methyl-3-hydroxy-decanoyl-ACP hydro-lyase (bm01442), EC 2.3.1.179
   H+ + Malonyl-[ACP] + 7-methyl-octanoyl-ACP => CO2 + Acyl-carrierprotein + 9-methyl-3-oxo-decanoyl-ACP  (cytoplasm)
   Genes: COBRAProtein565

843. 9-methyl-trans-dec-2-enoyl-ACP:NADP+ oxidoreductase (A-specific) (bm01443), EC 1.1.1.0
   H+ + NADPH + 9-methyl-3-oxo-decanoyl-ACP <=> NADP+ + 9-methyl-3-hydroxy-decanoyl-ACP  (cytoplasm)
   Genes: COBRAProtein1086

844. 9-methyl-decanoyl-ACP:malonyl-[acyl-carrier-protein] C-acyltransferase (decarboxylating) (bm01444), EC 4.2.1.0
   9-methyl-3-hydroxy-decanoyl-ACP <=> H2O + 9-methyl-trans-dec-2-enoyl-ACP  (cytoplasm)
   Genes: COBRAProtein1087

845. 13-methyl-trans-tetra-dec-2-enoyl-ACP:NAD+ oxidoreductase (A-specific) (bm01491), EC 1.3.1.0
   NADH + H+ + 9-methyl-trans-dec-2-enoyl-ACP => NAD+ + 9-methyl-decanoyl-ACP  (cytoplasm)
   Genes: COBRAProtein1089

846. 11-methyl-3-hydroxy-dodecanoyl-ACP hydro-lyase (bm01446), EC 2.3.1.179
   H+ + Malonyl-[ACP] + 9-methyl-decanoyl-ACP => CO2 + Acyl-carrierprotein + 11-methyl-3-oxo-dodecanoyl-ACP  (cytoplasm)
   Genes: COBRAProtein565

847. 11-methyl-trans-dodec-2-enoyl-ACP:NADP+ oxidoreductase (A-specific) (bm01447), EC 1.1.1.0
   H+ + NADPH + 11-methyl-3-oxo-dodecanoyl-ACP <=> NADP+ + 11-methyl-3-hydroxy-dodecanoyl-ACP  (cytoplasm)
   Genes: COBRAProtein1086

848. 11-methyl-dodecanoyl-ACP:malonyl-[acyl-carrier-protein] C-acyltransferase (decarboxylating) (bm01448), EC 4.2.1.0
   11-methyl-3-hydroxy-dodecanoyl-ACP <=> H2O + 11-methyl-trans-dodec-2-enoyl-ACP  (cytoplasm)
   Genes: COBRAProtein1087

849. 15-methyl-trans-hexa-dec-2-enoyl-ACP:NAD+ oxidoreductase (A-specific) (bm01492), EC 1.3.1.0
   NADH + H+ + 11-methyl-trans-dodec-2-enoyl-ACP => NAD+ + 11-methyl-dodecanoyl-ACP  (cytoplasm)
   Genes: COBRAProtein1089

850. 13-methyl-3-hydroxy-tetra-decanoyl-ACP hydro-lyase (bm01450), EC 2.3.1.179
   H+ + Malonyl-[ACP] + 11-methyl-dodecanoyl-ACP => CO2 + Acyl-carrierprotein + 13-methyl-3-oxo-tetra-decanoyl-ACP  (cytoplasm)
   Genes: COBRAProtein565

851. 13-methyl-trans-tetra-dec-2-enoyl-ACP:NADP+ oxidoreductase (A-specific) (bm01451), EC 1.1.1.0
   H+ + NADPH + 13-methyl-3-oxo-tetra-decanoyl-ACP <=> NADP+ + 13-methyl-3-hydroxy-tetra-decanoyl-ACP  (cytoplasm)
   Genes: COBRAProtein1086

852. 13-methyl-tetra-decanoyl-ACP:malonyl-[acyl-carrier-protein] C-acyltransferase (decarboxylating) (bm01452), EC 4.2.1.0
   13-methyl-3-hydroxy-tetra-decanoyl-ACP <=> H2O + 13-methyl-trans-tetra-dec-2-enoyl-ACP  (cytoplasm)
   Genes: COBRAProtein1087

853. 4-methyl-trans-pent-2-enoyl-ACP:NAD+ oxidoreductase (A-specific) (bm01493), EC 1.3.1.0
   NADH + H+ + 13-methyl-trans-tetra-dec-2-enoyl-ACP => NAD+ + 13-methyl-tetra-decanoyl-ACP  (cytoplasm)
   Genes: COBRAProtein1089

854. 15-methyl-3-hydroxy-hexa-decanoyl-ACP hydro-lyase (bm01454), EC 2.3.1.179
   H+ + Malonyl-[ACP] + 13-methyl-tetra-decanoyl-ACP => CO2 + Acyl-carrierprotein + 15-methyl-3-oxo-hexa-decanoyl-ACP  (cytoplasm)
   Genes: COBRAProtein565

855. 15-methyl-trans-hexa-dec-2-enoyl-ACP:NADP+ oxidoreductase (A-specific) (bm01455), EC 1.1.1.0
   H+ + NADPH + 15-methyl-3-oxo-hexa-decanoyl-ACP <=> NADP+ + 15-methyl-3-hydroxy-hexa-decanoyl-ACP  (cytoplasm)
   Genes: COBRAProtein1086

856. 2-methylpropionyl-CoA:[acyl-carrier-protein] transferase (bm01456), EC 4.2.1.0
   15-methyl-3-hydroxy-hexa-decanoyl-ACP <=> H2O + 15-methyl-trans-hexa-dec-2-enoyl-ACP  (cytoplasm)
   Genes: COBRAProtein1087

857. 6-methyl-trans-hept-2-enoyl-ACP:NAD+ oxidoreductase (A-specific) (bm01494), EC 1.3.1.0
   NADH + H+ + 15-methyl-trans-hexa-dec-2-enoyl-ACP => NAD+ + 15-methyl-hexa-decanoyl-ACP  (cytoplasm)
   Genes: COBRAProtein1089

858. (3R)-3-Hydroxydodecanoyl-[acyl-carrier-protein]:NADP+ oxidoreductase|3-oxoacyl-[acyl-carrier-protein] reductase (n-C12:0)|3oxoacyl-acp reductase (c12:0) (bm01531), EC 1.1.1.100
   NADP+ + (3R)-3-Hydroxybutanoyl-[acyl-carrierprotein] <=> H+ + NADPH + Acetoacetyl-[acp]  (cytoplasm)
   Genes: COBRAProtein566 or COBRAProtein567 or COBRAProtein568 or COBRAProtein569 or COBRAProtein570 or COBRAProtein571 or COBRAProtein572 or COBRAProtein573 or COBRAProtein574 or COBRAProtein575

859. 3-oxoacyl-[acyl-carrier-protein] reductase (bm00684), EC 1.1.1.100
   H+ + NADPH + 3-Ketoglutaryl-[acp]methylester => NADP+ + 3-Hydroxyglutaryl-[acp]methylester  (cytoplasm)
   Genes: COBRAProtein566 or COBRAProtein567 or COBRAProtein568 or COBRAProtein569 or COBRAProtein570 or COBRAProtein571 or COBRAProtein572 or COBRAProtein573 or COBRAProtein574 or COBRAProtein575

860. 3-hydroxyacyl-[acyl-carrier-protein] dehydratase (bm00686), EC 4.2.1.59
   3-Hydroxyglutaryl-[acp]methylester => H2O + Enoylglutaryl-[acp]methylester  (cytoplasm)
   Genes: COBRAProtein576

861. enoyl-[acyl-carrier-protein] reductase (NADPH, Si-specific) (bm00688), EC 1.3.1.10
   H+ + NADPH + Enoylglutaryl-[acp]methylester => NADP+ + Glutaryl-[acyl-carrierprotein]methylester  (cytoplasm)
   Genes: COBRAProtein577

862. beta-ketoacyl-[acyl-carrier-protein] synthase II (bm00683), EC 2.3.1.179
   Malonyl-[ACP] + Glutaryl-[acyl-carrierprotein]methylester => CO2 + Acyl-carrierprotein + 3-Ketopimeloyl-[acp]methylester  (cytoplasm)
   Genes: COBRAProtein565

863. 3-oxoacyl-[acyl-carrier-protein] reductase (bm00685), EC 1.1.1.100
   H+ + NADPH + 3-Ketopimeloyl-[acp]methylester => NADP+ + 3-Hydroxypimeloyl-[acp]methylester  (cytoplasm)
   Genes: COBRAProtein566 or COBRAProtein567 or COBRAProtein568 or COBRAProtein569 or COBRAProtein570 or COBRAProtein571 or COBRAProtein572 or COBRAProtein573 or COBRAProtein574 or COBRAProtein575

864. 3-hydroxyacyl-[acyl-carrier-protein] dehydratase (bm00687), EC 4.2.1.59
   3-Hydroxypimeloyl-[acp]methylester => H2O + Enoylpimeloyl-[acp]methylester  (cytoplasm)
   Genes: COBRAProtein576

865. enoyl-[acyl-carrier-protein] reductase (NADPH, Si-specific) (bm00689), EC 1.3.1.10
   H+ + NADPH + Enoylpimeloyl-[acp]methylester => NADP+ + Pimeloyl-[acyl-carrierprotein]methylester  (cytoplasm)
   Genes: COBRAProtein577

866. trans-Octodec-2-enoyl-ACP hydro-lyase (bm01509), EC 2.3.1.179
   H+ + Malonyl-[ACP] + hexadecanoyl-acp => CO2 + Acyl-carrierprotein + 3-Oxooctodecanoyl-ACP  (cytoplasm)
   Genes: COBRAProtein565

867. Octodecanoyl-ACP:NADP+ oxidoreductase (A-specific) (bm01510), EC 1.1.1.0
   H+ + NADPH + 3-Oxooctodecanoyl-ACP <=> NADP+ + 3-Hydroxyoctodecanoyl-ACP  (cytoplasm)
   Genes: COBRAProtein1086

868. trans-Octodec-2-enoyl-ACP:NAD+ oxidoreductase (A-specific) (bm01511), EC 4.2.1.0
   3-Hydroxyoctodecanoyl-ACP <=> H2O + trans-Octodec-2-enoyl-ACP  (cytoplasm)

869. nicotinate phosphoribosyltransferase (bm01513), EC 1.3.1.0
   NADH + H+ + trans-Octodec-2-enoyl-ACP => NAD+ + Octodecanoyl-ACP  (cytoplasm)
   Genes: COBRAProtein551

870. Tetradecanoyl-[acyl-carrier protein]:malonyl-[acyl-carrier-protein]|C-acyltransferase (decarboxylating)|3-oxoacyl-[acyl-carrier-protein] synthase (n-C16:0)|3oxoacyl-acp synthase (c16:0) (bm01535), EC 2.3.1.179, 2.3.1.180
   H+ + Malonyl-[ACP] + octanoyl-[acyl-carrierprotein] => CO2 + Acyl-carrierprotein + 3-Oxodecanoyl-[acp]  (cytoplasm)
   Genes: COBRAProtein472 or COBRAProtein473 or COBRAProtein565

871. (3R)-3-Hydroxybutanoyl-[acyl-carrier protein]:NADP+ oxidoreductase|3oxoacyl-acp reductase (c4:0) (bm01530), EC 1.1.1.100
   NADP+ + (3R)-3-Hydroxydecanoyl-[acyl-carrierprotein] <=> H+ + NADPH + 3-Oxodecanoyl-[acp]  (cytoplasm)
   Genes: COBRAProtein566 or COBRAProtein567 or COBRAProtein568 or COBRAProtein569 or COBRAProtein570 or COBRAProtein571 or COBRAProtein572 or COBRAProtein573 or COBRAProtein574 or COBRAProtein575

872. dodecanoyl-[acyl-carrier-protein]:malonyl-[acyl-carrier-protein]|C-acyltransferase (decarboxylating)|3-oxoacyl-[acyl-carrier-protein] synthase (n-C14:0)|3oxoacyl-acp synthase (c14:0) (bm01536), EC 2.3.1.179, 2.3.1.180
   H+ + Malonyl-[ACP] + Tetradecanoyl-[acp] => CO2 + Acyl-carrierprotein + 3-Oxohexadecanoyl-[acp]  (cytoplasm)
   Genes: COBRAProtein565

873. (3R)-3-Hydroxyhexanoyl-[acyl-carrier-protein]:NADP+ oxidoreductase|3-oxoacyl-[acyl-carrier-protein] reductase (n-C6:0)|3oxoacyl-acp reductase (c6:0) (bm01528), EC 1.1.1.100
   NADP+ + (3R)-3-Hydroxypalmitoyl-[acyl-carrierprotein] <=> H+ + NADPH + 3-Oxohexadecanoyl-[acp]  (cytoplasm)
   Genes: COBRAProtein566 or COBRAProtein567 or COBRAProtein568 or COBRAProtein569 or COBRAProtein570 or COBRAProtein571 or COBRAProtein572 or COBRAProtein573 or COBRAProtein574 or COBRAProtein575

874. butyryl-[acyl-carrier protein]:malonyl-[acyl-carrier-protein]|C-acyltransferase (decarboxylating)|3-oxoacyl-[acyl-carrier-protein] synthase (n-C6:0)|3oxoacyl-acp synthase (c6:0) (bm01537), EC 2.3.1.179, 2.3.1.180
   H+ + Malonyl-[ACP] + Dodecanoyl-[acyl-carrierprotein] => CO2 + Acyl-carrierprotein + 3-Oxotetradecanoyl-[acp]  (cytoplasm)
   Genes: COBRAProtein565

875. Octanoyl-[acyl-carrier protein]:malonyl-[acyl-carrier-protein]|C-acyltransferase (decarboxylating)|3-oxoacyl-[acyl-carrier-protein] synthase (n-C10:0)|3oxoacyl-acp synthase (c10:0) (bm01534), EC 1.1.1.100
   NADP+ + (3R)-3-Hydroxytetradecanoyl-[acyl-carrierprotein] <=> H+ + NADPH + 3-Oxotetradecanoyl-[acp]  (cytoplasm)
   Genes: COBRAProtein566 or COBRAProtein567 or COBRAProtein568 or COBRAProtein569 or COBRAProtein570 or COBRAProtein571 or COBRAProtein572 or COBRAProtein573 or COBRAProtein574 or COBRAProtein575

876. Acyl-[acyl-carrier-protein]:malonyl-[acyl-carrier-protein]|C-acyltransferase (decarboxylating)|beta-ketoacyl-ACP synthase|b-ketoacyl synthase|KAS14|beta-ketoacyl-ACPsynthase|3oxoacyl-acp synthase (c4:0) (bm01538), EC 2.3.1.179, 2.3.1.180
   H+ + Malonyl-[ACP] + Butyryl-[acp] => CO2 + Acyl-carrierprotein + 3-Oxohexanoyl-[acp]  (cytoplasm)
   Genes: COBRAProtein565

877. (3R)-3-Hydroxydecanoyl-[acyl-carrier-protein]:NADP+ oxidoreductase|3-oxoacyl-[acyl-carrier-protein] reductase (n-C10:0)|3oxoacyl-acp reductase (c10:0) (bm01529), EC 1.1.1.100
   NADP+ + (R)-3-Hydroxyhexanoyl-[acp] <=> H+ + NADPH + 3-Oxohexanoyl-[acp]  (cytoplasm)
   Genes: COBRAProtein566 or COBRAProtein567 or COBRAProtein568 or COBRAProtein569 or COBRAProtein570 or COBRAProtein571 or COBRAProtein572 or COBRAProtein573 or COBRAProtein574 or COBRAProtein575

878. acetyl-CoA:[acyl-carrier-protein] S-acetyltransferase|Acetyl-CoA ACP transacylase|Acetyl-CoA ACP transacylase, mitochondrial|ACOATA|Acetyl-CoAACPtransacylase (bm01540), EC 2.3.1.179, 2.3.1.180
   H+ + Malonyl-[ACP] + Decanoyl-[acp] => CO2 + Acyl-carrierprotein + 3-Oxododecanoyl-[acp]  (cytoplasm)
   Genes: COBRAProtein565

879. (3R)-3-Hydroxyoctanoyl-[acyl-carrier-protein]:NADP+ oxidoreductase|3-oxoacyl-[acyl-carrier-protein] reductase (n-C8:0)|3oxoacyl-acp reductase (c8:0) (bm01532), EC 1.1.1.100
   NADP+ + (R)-3-Hydroxydodecanoyl-[acp] <=> H+ + NADPH + 3-Oxododecanoyl-[acp]  (cytoplasm)
   Genes: COBRAProtein566 or COBRAProtein567 or COBRAProtein568 or COBRAProtein569 or COBRAProtein570 or COBRAProtein571 or COBRAProtein572 or COBRAProtein573 or COBRAProtein574 or COBRAProtein575

880. Tetradecanoyl-[acyl-carrier protein]:malonyl-CoA|C-acyltransferase(decarboxylating, oxoacyl- and enoyl-reducing and|thioester-hydrolysing)|enoyl-[acyl-carrier-protein] reductase (NADPH) (n-C14:0) (bm01541), EC 2.3.1.179, 2.3.1.180
   H+ + Malonyl-[ACP] + Hexanoyl-[acp] => CO2 + Acyl-carrierprotein + 3-Oxooctanoyl-[acp]  (cytoplasm)
   Genes: COBRAProtein565

881. (3R)-3-Hydroxytetradecanoyl-[acyl-carrier-protein]:NADP+|oxidoreductase|3-oxoacyl-[acyl-carrier-protein] reductase (n-C14:0)|3oxoacyl-acp reductase (c14:0) (bm01533), EC 1.1.1.100
   NADP+ + (3R)-3-Hydroxyoctanoyl-[acyl-carrierprotein] <=> H+ + NADPH + 3-Oxooctanoyl-[acp]  (cytoplasm)
   Genes: COBRAProtein566 or COBRAProtein567 or COBRAProtein568 or COBRAProtein569 or COBRAProtein570 or COBRAProtein571 or COBRAProtein572 or COBRAProtein573 or COBRAProtein574 or COBRAProtein575

882. 3-Oxooctodecanoyl-ACP:malonyl-[acyl-carrier-protein] C-acyltransferase (decarboxylating) (bm01632), EC 2.3.1.0
   H+ + Malonyl-[ACP] + Hexadecanoyl-[acp] => CO2 + Acyl-carrierprotein + 3-Oxooctodecanoyl-ACP  (cytoplasm)
   Genes: COBRAProtein565

883. phosphate ABC transporter permease protein (Rt_bm01016)
   H2O [cytoplasm] + ATP [cytoplasm] + Orthophosphate_e [extracellular] => H+ [cytoplasm] + ADP [cytoplasm] + 2 Orthophosphate [cytoplasm]
   Genes: COBRAProtein848 or (COBRAProtein849 and COBRAProtein850 and COBRAProtein851)

884. NADH dehydrogenase (menaquinone-8 & 0 protons) (bm00448), EC 1.6.5.2
   NADH + H+ + Menaquinone8 => NAD+ + Menaquinol8  (cytoplasm)
   Genes: COBRAProtein425 or COBRAProtein426

885. heptaprenyl diphosphate synthase (bm01135), EC 2.5.1.30
   trans,trans-Farnesyldiphosphate + 4 Isopentenyldiphosphate => 4 Diphosphate + all-trans-Heptaprenyldiphosphate  (cytoplasm)
   Genes: COBRAProtein1012 or COBRAProtein1011

886. isocitrate lyase (bm00380), EC 4.1.3.1
   Isocitrate => Succinate + Glyoxylate  (cytoplasm)
   Genes: COBRAProtein375

887. propionyl-CoA carboxylase (bm00109), EC 6.4.1.3
   ATP + HCO3- + Propanoyl-CoA => H+ + ADP + Orthophosphate + (S)-Methylmalonyl-CoA  (cytoplasm)
   Genes: COBRAProtein116

888. (R)-2-Methyl-3-oxopropanoyl-CoA 2-epimerase (bm00110), EC 5.1.99.1
   (S)-Methylmalonyl-CoA <=> (R)-Methylmalonyl-CoA  (cytoplasm)
   Genes: COBRAProtein117

889. acyl-CoA dehydrogenase (bm00222), EC 1.3.8.7
   Propanoyl-CoA + FAD => FADH2 + Propenoyl-CoA  (cytoplasm)
   Genes: COBRAProtein109

890. enoyl-CoA hydratase (bm00223), EC 4.2.1.17
   H2O + Propenoyl-CoA <=> L-Glutamate5-semialdehyde  (cytoplasm)
   Genes: COBRAProtein110

891. phosphate acetyltransferase (pta) (bm00395), EC 2.3.1.8
   Orthophosphate + Propanoyl-CoA <=> CoA + Propanoylphosphate  (cytoplasm)
   Genes: COBRAProtein368

892. acetate kinase (bm00390), EC 2.7.2.1
   ADP + Propanoylphosphate <=> ATP + Propanoate  (cytoplasm)
   Genes: COBRAProtein369

893. acetate---CoA ligase (bm00394), EC 6.2.1.1
   ATP + Propanoate => Diphosphate + Propionyladenylate  (cytoplasm)
   Genes: COBRAProtein261 or COBRAProtein260

894. acetate---CoA ligase (bm00393), EC 6.2.1.1
   CoA + Propionyladenylate => AMP + Propanoyl-CoA  (cytoplasm)
   Genes: COBRAProtein261 or COBRAProtein260
   Evidence: PMID 17086410, 13664899, 193830, 1149184, 3114237

895. malonate-semialdehyde dehydrogenase (acetylating) / methylmalonate-semialdehyde dehydrogenase (bm00396), EC 1.2.1.18
   NAD+ + CoA + (S)-Methylmalonatesemialdehyde => NADH + H+ + (R)-Methylmalonyl-CoA  (cytoplasm)
   Genes: COBRAProtein115 or COBRAProtein113 or COBRAProtein114

896. trans,trans-Farnesyl-diphosphate:isopentenyl-diphosphate|farnesyltranstransferase (bm01620), EC 1.1.1.31
   NAD+ + 3-Hydroxy-2-methylpropanoate <=> NADH + H+ + 2-Methyl-3-oxopropanoate  (cytoplasm)

897. malonate-semialdehyde dehydrogenase (acetylating) / methylmalonate-semialdehyde dehydrogenase (bm00202), EC 1.2.1.27
   NAD+ + CoA + 2-Methyl-3-oxopropanoate => NADH + CO2 + Propanoyl-CoA  (cytoplasm)
   Genes: COBRAProtein115 or COBRAProtein113 or COBRAProtein114

898. isobutyryl-CoA mutase (bm01650), EC 5.4.99.13
   Isobutyryl-CoA <=> Butanoyl-CoA  (cytoplasm)
   Genes: COBRAProtein1111

899. acyl-CoA dehydrogenase (bm00498), EC 1.3.8.7
   Butanoyl-CoA + FAD => FADH2 + Crotonoyl-CoA  (cytoplasm)
   Genes: COBRAProtein109

900. 3-methyl-2-oxobutanoate dehydrogenase (2-methylpropanoyl-transferring) (bm01194), EC 1.2.4.4
   3-Methyl-2-oxobutanoicacid + Thiamindiphosphate => CO2 + 2-Methyl-1-hydroxypropyl-ThPP  (cytoplasm)
   Genes: COBRAProtein1053 or COBRAProtein1054

901. 3-methyl-2-oxobutanoate dehydrogenase (2-methylpropanoyl-transferring) (bm01196), EC 1.2.4.4
   4-Methyl-2-oxopentanoate + Thiamindiphosphate => CO2 + 3-Methyl-1-hydroxybutyl-ThPP  (cytoplasm)
   Genes: COBRAProtein1053 or COBRAProtein1054

902. 3-methyl-2-oxobutanoate dehydrogenase (2-methylpropanoyl-transferring) (bm01197), EC 1.2.4.4
   EnzymeN6-(lipoyl)lysine + 3-Methyl-1-hydroxybutyl-ThPP => Thiamindiphosphate + [Dihydrolipoyllysine-residue(2-methylpropanoyl)transferase]S-(3-methylbutanoyl)dihydrolipoyllysine  (cytoplasm)
   Genes: COBRAProtein1053 or COBRAProtein1054

903. dihydrolipoyllysine-residue acetyltransferase (bm01210), EC 2.3.1.168
   CoA + [Dihydrolipoyllysine-residue(2-methylpropanoyl)transferase]S-(3-methylbutanoyl)dihydrolipoyllysine => 3-Methylbutanoyl-CoA + EnzymeN6-(dihydrolipoyl)lysine  (cytoplasm)
   Genes: COBRAProtein1063

904. acyl-CoA dehydrogenase (bm00105), EC 1.3.8.7
   FAD + 3-Methylbutanoyl-CoA => FADH2 + 3-Methylcrotonyl-CoA  (cytoplasm)
   Genes: COBRAProtein109

905. acyl-CoA dehydrogenase (bm00099), EC 1.3.8.7
   O2 + 2 (S)-2-Methylbutanoyl-CoA => 2 H2O + 2 2-Methylbut-2-enoyl-CoA  (cytoplasm)
   Genes: COBRAProtein109

906. enoyl-CoA hydratase (bm00100), EC 4.2.1.17
   H2O + 2-Methylbut-2-enoyl-CoA <=> (2S,3S)-3-Hydroxy-2-methylbutanoyl-CoA  (cytoplasm)
   Genes: COBRAProtein110

907. 3-hydroxyacyl-CoA dehydrogenase (bm00101), EC 1.1.1.35
   NAD+ + (2S,3S)-3-Hydroxy-2-methylbutanoyl-CoA <=> NADH + H+ + 2-Methylacetoacetyl-CoA  (cytoplasm)
   Genes: COBRAProtein111
   Evidence: PMID 6420390, 7764969

908. (S)-2-methylbutanoyl-CoA:acceptor 2,3-oxidoreductase|acyl-CoA dehydrogenase 2-Methyl-butanoyl-CoA (bm01648)
   2-Methylbutanoyl-CoA <=> 2-Methylbut-2-enoyl-CoA  (cytoplasm)

909. arylformamidase (bm01153), EC 3.5.1.9
   H2O + L-Formylkynurenine => H+ + Formate + L-Kynurenine  (cytoplasm)
   Genes: COBRAProtein1030

910. L-kynurenine hydrolase (bm00197), EC 3.7.1.3
   H2O + L-Kynurenine => L-Alanine + H+ + Anthranilate  (cytoplasm)
   Genes: COBRAProtein205

911. aminomethyltransferase (bm00716), EC 2.1.2.10
   H2O + 5,10-Methenyltetrahydrofolate => H+ + 5-Formyltetrahydrofolate  (cytoplasm)
   Genes: COBRAProtein56

912. 5-formyltetrahydrofolate cyclo-ligase (bm00719), EC 6.3.3.2
   ATP + 5-Formyltetrahydrofolate => ADP + Orthophosphate + 5,10-Methenyltetrahydrofolate  (cytoplasm)
   Genes: COBRAProtein598

913. methylenetetrahydrofolate dehydrogenase (NADP+) / methenyltetrahydrofolate cyclohydrolase (bm00722), EC 1.5.1.5
   NADPH + 5,10-Methenyltetrahydrofolate <=> NADP+ + 5,10-Methylenetetrahydrofolate  (cytoplasm)
   Genes: COBRAProtein600

914. 5,10-methylenetetrahydrofolate reductase (bm00724), EC 1.5.1.20
   NADH + H+ + 5,10-Methylenetetrahydrofolate => NAD+ + 5-Methyltetrahydrofolate  (cytoplasm)
   Genes: COBRAProtein73

915. formyltetrahydrofolate deformylase (bm01155), EC 3.5.1.10
   H2O + 10-Formyltetrahydrofolate => H+ + Tetrahydrofolate + Formate  (cytoplasm)
   Genes: COBRAProtein1031

916. dihydropteroate synthase (bm00709), EC 2.5.1.15
   2-Amino-7,8-dihydro-4-hydroxy-6-(diphosphooxymethyl)pteridine + 4-Aminobenzoate => Diphosphate + Dihydropteroate  (cytoplasm)
   Genes: COBRAProtein593

917. chorismate hydroxymutase (bm00779), EC 5.4.4.2
   Chorismate <=> Isochorismate  (cytoplasm)
   Genes: COBRAProtein643

918. histidinol-phosphatase (PHP family) (bm00167), EC 3.1.3.15
   H2O + L-Histidinolphosphate => Orthophosphate + L-Histidinol  (cytoplasm)
   Genes: COBRAProtein173 or COBRAProtein172 or COBRAProtein171

919. histidinol dehydrogenase (hisD) (bm00168), EC 1.1.1.23
   2 NAD+ + H2O + L-Histidinol => 2 NADH + 3 H+ + L-Histidine  (cytoplasm)
   Genes: COBRAProtein174

920. leucine dehydrogenase (bm00089), EC 1.4.1.9
   Ammonia + NADH + H+ + 3-Methyl-2-oxobutanoicacid => NAD+ + H2O + L-Valine  (cytoplasm)
   Genes: COBRAProtein106

921. ketol-acid reductoisomerase (bm00669), EC 1.1.1.86
   H+ + NADPH + (S)-2-Acetolactate <=> NADP+ + (R)-2,3-Dihydroxy-3-methylbutanoate  (cytoplasm)
   Genes: COBRAProtein103

922. dihydroxy-acid dehydratase II (bm00084), EC 4.2.1.9
   (R)-2,3-Dihydroxy-3-methylbutanoate => H2O + 3-Methyl-2-oxobutanoicacid  (cytoplasm)
   Genes: COBRAProtein104

923. L-serine hydro-lyase (bm00042), EC 4.3.1.17
   L-Serine => H2O + 2-Aminoacrylate  (cytoplasm)
   Genes: COBRAProtein50 and COBRAProtein49

924. succinate-semialdehyde dehydrogenase (NADP) (gabD) (bm00010), EC 1.2.1.16
   H2O + Succinatesemialdehyde + NADP+ => 2 H+ + Succinate + NADPH  (cytoplasm)
   Genes: COBRAProtein18 or COBRAProtein17

925. diaminopimelate epimerase (bm00119), EC 5.1.1.7
   LL-2,6-Diaminoheptanedioate <=> meso-2,6-Diaminoheptanedioate  (cytoplasm)
   Genes: COBRAProtein125

926. diaminopimelate decarboxylase (bm00120), EC 4.1.1.20
   H+ + meso-2,6-Diaminoheptanedioate => CO2 + L-Lysine  (cytoplasm)
   Genes: COBRAProtein127 or COBRAProtein126

927. carbamoyl-phosphate synthase (carA:carB) (bm00023), EC 6.3.5.5
   Ammonia + 2 ATP + HCO3- => 2 H+ + 2 ADP + Orthophosphate + Carbamoylphosphate  (cytoplasm)
   Genes: (COBRAProtein30 and COBRAProtein29) or (COBRAProtein32 and COBRAProtein31)
   Evidence: PMID 28736, 99144, 6806243

928. 3-aminopropanal:NAD+ oxidoreductase (bm00063), EC 1.2.1.3
   NAD+ + H2O + 3-Aminopropanal => NADH + H+ + beta-Alanine  (cytoplasm)
   Genes: COBRAProtein85 or COBRAProtein84 or COBRAProtein83

929. S-adenosylhomocysteine/5'-methylthioadenosine nucleosidase (mtnN) (bm00065), EC 3.2.2.9
   H2O + 5-Methylthioadenosine => Adenine + 5-Methylthio-D-ribose  (cytoplasm)
   Genes: COBRAProtein78 or COBRAProtein77

930. 3-isopropylmalate/(R)-2-methylmalate dehydratase (bm00074), EC 4.2.1.35
   (R)-2-Methylmalate => H2O + 2-Methylmaleate  (cytoplasm)
   Genes: COBRAProtein95 and COBRAProtein94

931. 3-isopropylmalate/(R)-2-methylmalate dehydratase (bm00075), EC 4.2.1.35
   H2O + 2-Methylmaleate => D-erythro-3-Methylmalate  (cytoplasm)
   Genes: COBRAProtein95 and COBRAProtein94

932. 3-isopropylmalate dehydrogenase (bm00076), EC 1.1.1.85
   NAD+ + D-erythro-3-Methylmalate => NADH + CO2 + 2-Oxobutanoate  (cytoplasm)
   Genes: COBRAProtein97 or COBRAProtein96

933. 1-pyrroline-5-carboxylate dehydrogenase (putA) (bm00145), EC 1.5.1.12
   NAD+ + 2 H2O + L-1-Pyrroline-3-hydroxy-5-carboxylate => NADH + H+ + L-erythro-4-Hydroxyglutamate  (cytoplasm)
   Genes: COBRAProtein146 or COBRAProtein145

934. aldehyde dehydrogenase (NAD+) (bm00146), EC 1.2.1.3
   NAD+ + H2O + 4-Aminobutanal <=> NADH + 2 H+ + 4-Aminobutanoate  (cytoplasm)
   Genes: COBRAProtein85 or COBRAProtein84 or COBRAProtein83

935. pyrroline-5-carboxylate reductase (proC) / NADP (bm00148), EC 1.5.1.2
   2 H+ + NADPH + L-1-Pyrroline-3-hydroxy-5-carboxylate <=> NADP+ + trans-4-Hydroxy-L-proline  (cytoplasm)
   Genes: COBRAProtein156 or COBRAProtein155 or COBRAProtein154

936. pyrroline-5-carboxylate reductase (proC) (bm00149), EC 1.5.1.2
   NADH + 2 H+ + L-1-Pyrroline-3-hydroxy-5-carboxylate <=> NAD+ + trans-4-Hydroxy-L-proline  (cytoplasm)
   Genes: COBRAProtein156 or COBRAProtein155 or COBRAProtein154

937. 1-pyrroline-5-carboxylate dehydrogenase/proline dehydrogenase (bm00151), EC 1.2.1.88
   NAD+ + H2O + L-4-Hydroxyglutamatesemialdehyde => NADH + 2 H+ + L-erythro-4-Hydroxyglutamate  (cytoplasm)
   Genes: COBRAProtein146 or COBRAProtein145

938. aldehyde dehydrogenase (NAD+) (bm00157), EC 1.2.1.3
   H2O + NADP+ + 4-Aminobutanal => 2 H+ + 4-Aminobutanoate + NADPH  (cytoplasm)
   Genes: COBRAProtein85 or COBRAProtein84 or COBRAProtein83

939. phosphoribosyl-ATP pyrophosphohydrolase / phosphoribosyl-AMP cyclohydrolase (hisIE) (bm00161), EC 3.6.1.31
   H2O + Phosphoribosyl-ATP => H+ + Diphosphate + Phosphoribosyl-AMP  (cytoplasm)
   Genes: COBRAProtein165

940. phosphoribosyl-ATP pyrophosphohydrolase / phosphoribosyl-AMP cyclohydrolase (hisIE) (bm00162), EC 3.5.4.19
   H2O + Phosphoribosyl-AMP => 5-(5-Phospho-D-ribosylaminoformimino)-1-(5-phosphoribosyl)-imidazole-4-carboxamide  (cytoplasm)
   Genes: COBRAProtein165

941. phosphoribosylformimino-5-aminoimidazole carboxamide ribotide isomerase (bm00163), EC 5.3.1.16
   5-(5-Phospho-D-ribosylaminoformimino)-1-(5-phosphoribosyl)-imidazole-4-carboxamide => N-(5-Phospho-D-1-ribulosylformimino)-5-amino-1-(5-phospho-D-ribosyl)-4-imidazolecarboxamide  (cytoplasm)
   Genes: COBRAProtein166

942. shikimate kinase (bm00176), EC 2.7.1.71
   ATP + Shikimate => H+ + ADP + Shikimate3-phosphate  (cytoplasm)
   Genes: COBRAProtein188

943. L-arogenate hydro-lyase (decarboxylating; L-phenylalanine-forming) (bm00214), EC 4.2.1.51
   H+ + L-Arogenate => H2O + CO2 + L-Phenylalanine  (cytoplasm)
   Genes: COBRAProtein201

944. sulfate adenylyltransferase (bm00226), EC 2.7.7.4
   2 H+ + ATP + selenate => Diphosphate + adenosinephosphoselenate  (cytoplasm)
   Genes: COBRAProtein225

945. thioredoxin reductase (NADPH) (bm00228), EC 1.8.1.9
   4 H+ + 3 NADPH + selenite => 3 H2O + 3 NADP+ + selane  (cytoplasm)
   Genes: COBRAProtein228 or COBRAProtein227 or COBRAProtein226

946. gamma-glutamyltranspeptidase (bm00242), EC 2.3.2.2
   H2O + Glutathione => L-Glutamate + Cys-Gly  (cytoplasm)
   Genes: COBRAProtein236 or COBRAProtein235 or COBRAProtein234 or COBRAProtein233 or COBRAProtein232 or COBRAProtein231

947. L-cysteinylglycine dipeptidase (bm00243), EC 3.4.11.1, 3.4.13.0
   H2O + Cys-Gly => Glycine + L-Cysteine  (cytoplasm)
   Genes: COBRAProtein219 or COBRAProtein238

948. alpha-D-Glucose 6-phosphate ketol-isomerase (bm00258), EC 5.3.1.9
   beta-D-Glucose6-phosphate => D-Glucose6-phosphate  (cytoplasm)
   Genes: COBRAProtein242

949. glucose-6-phosphate 1-dehydrogenase (zwf) (bm00296), EC 1.1.1.49, 1.1.1.336
   NADP+ + beta-D-Glucose6-phosphate => H+ + NADPH + D-Glucono-1,5-lactone6-phosphate  (cytoplasm)
   Genes: COBRAProtein287 or COBRAProtein286 or COBRAProtein285

950. ribokinase (bm00307), EC 2.7.1.15
   ATP + Deoxyribose <=> H+ + ADP + 2-Deoxy-D-ribose5-phosphate  (cytoplasm)
   Genes: COBRAProtein304

951. ATP:D-ribose 5-phosphotransferase (bm00310), EC 2.7.1.15
   ATP + D-Ribose => H+ + ADP + D-Ribose5-phosphate  (cytoplasm)
   Genes: COBRAProtein304
   Evidence: PMID 13449048, 13664899, 13713924

952. ribose-phosphate pyrophosphokinase (bm00306), EC 2.7.6.1
   ATP + D-Ribose5-phosphate => H+ + AMP + 5-Phospho-alpha-D-ribose1-diphosphate  (cytoplasm)
   Genes: COBRAProtein303

953. glucuronate isomerase (uxaC) (bm00317), EC 5.3.1.12
   D-Galacturonate <=> D-Tagaturonate  (cytoplasm)
   Genes: COBRAProtein313

954. glucuronate isomerase (uxaC) (bm00318), EC 5.3.1.12
   D-Glucuronate <=> D-Fructuronate  (cytoplasm)
   Genes: COBRAProtein313

955. alpha-galactosidase (bm00341), EC 3.2.1.22
   H2O + Manninotriose => Melibiose + D-Galactose  (cytoplasm)
   Genes: COBRAProtein333 or COBRAProtein332

956. alpha-galactosidase (bm00340), EC 3.2.1.22
   H2O + Melibiose => D-Glucose + D-Galactose  (cytoplasm)
   Genes: COBRAProtein333 or COBRAProtein332
   Evidence: PMID 1569031, 8602140, 8801434, 16964623

957. meso-tartaric acid:NAD+ oxidoreductase (bm00384), EC 1.1.1.93
   NAD+ + meso-Tartaricacid <=> NADH + H+ + Oxaloglycolate  (cytoplasm)
   Genes: COBRAProtein210

958. meso-tartaric acid:NAD+ oxidoreductase (bm00385), EC 1.1.1.93
   NAD+ + L-tartarate <=> NADH + H+ + Oxaloglycolate  (cytoplasm)
   Genes: COBRAProtein210

959. (R,R)-butanediol dehydrogenase (bm00405), EC 1.1.1.4
   NAD+ + (R,R)-2,3-Butanediol <=> NADH + H+ + (R)-Acetoin  (cytoplasm)
   Genes: COBRAProtein392

960. acetoin dehydrogenase complex (bm00429), EC 2.3.1.190
   NAD+ + CoA + (R)-Acetoin => NADH + H+ + Acetaldehyde + Acetyl-CoA  (cytoplasm)
   Genes: COBRAProtein416 and COBRAProtein415 and COBRAProtein414

961. myo-inositol-phosphate phosphohydrolase (bm00406), EC 3.1.3.25
   H2O + myo-Inositolphosphate => Orthophosphate + myo-Inositol  (cytoplasm)
   Genes: COBRAProtein393

962. 6-phosphofructokinase (pfk)/1-phosphofructokinase (fruK) (bm00416), EC 2.7.1.11
   ATP + D-Tagatose6-phosphate => H+ + ADP + D-Tagatose1,6-bisphosphate  (cytoplasm)
   Genes: COBRAProtein243

963. aldehyde dehydrogenase (NAD+) (bm00423), EC 1.2.1.3
   NAD+ + 2 H2O + D-Glucuronolactone => NADH + 3 H+ + D-glucarate  (cytoplasm)
   Genes: COBRAProtein85 or COBRAProtein84 or COBRAProtein83
   Evidence: PMID 12827525, 11400055

964. retinol dehydrogenase 8 (bm00434), EC 1.1.1.0
   NADH + H+ + Butanal <=> NAD+ + 1-Butanol  (cytoplasm)
   Genes: COBRAProtein419 or COBRAProtein418

965. esterase / lipase (bm00436), EC 3.1.1.0
   H+ + L-Galactonate => H2O + L-Galactono-1,4-lactone  (cytoplasm)
   Genes: COBRAProtein422 or COBRAProtein421

966. inorganic pyrophosphatase (bm00453), EC 3.6.1.1
   H2O + Diphosphate => H+ + 2 Orthophosphate  (cytoplasm)
   Genes: COBRAProtein444

967. carbonic anhydrase (cynT) (bm00459), EC 4.2.1.1
   H+ + HCO3- <=> H2O + CO2  (cytoplasm)
   Genes: COBRAProtein452 or COBRAProtein451

968. sulfate adenylyltransferase (bm00460), EC 2.7.7.4
   H+ + ATP + Sulfate => Diphosphate + Adenylylsulfate  (cytoplasm)
   Genes: COBRAProtein225

969. acyl-carrier protein synthase (bm00629), EC 2.7.8.7
   CoA + apoprotein => H+ + Adenosine3,5-bisphosphate + Acyl-carrierprotein  (cytoplasm)
   Genes: COBRAProtein517

970. adenosine 3',5'-bisphosphate 3'-phosphohydrolase (bm00934), EC 3.1.3.7
   H2O + Adenosine3,5-bisphosphate => AMP + Orthophosphate  (cytoplasm)
   Genes: COBRAProtein720

971. GTP cyclohydrolase II (bm00646), EC 3.5.4.25
   3 H2O + GTP => 2 H+ + Diphosphate + Formate + 2,5-Diamino-6-(5-phospho-D-ribosylamino)pyrimidin-4(3H)-one  (cytoplasm)
   Genes: COBRAProtein531 or COBRAProtein530

972. diaminohydroxyphosphoribosylaminopyrimidine deaminase (bm00647), EC 3.5.4.26
   H2O + H+ + 2,5-Diamino-6-(5-phospho-D-ribosylamino)pyrimidin-4(3H)-one => Ammonia + 5-Amino-6-(5-phosphoribosylamino)uracil  (cytoplasm)
   Genes: COBRAProtein532

973. 5-amino-6-(5-phosphoribosylamino)uracil reductase (bm00648), EC 1.1.1.193
   H+ + NADPH + 5-Amino-6-(5-phosphoribosylamino)uracil => NADP+ + 5-Amino-6-(5-phosphoribitylamino)uracil  (cytoplasm)
   Genes: COBRAProtein532

974. NAD+ kinase (bm00662), EC 2.7.1.23
   NAD+ + ATP => H+ + NADP+ + ADP  (cytoplasm)
   Genes: COBRAProtein547 or COBRAProtein546